Pathway: Biosynthesis of amino acids - Moritella sp. 36
KEGG pathway moq01230
Organism: Moritella sp. 36 (Prokaryotes > Bacteria > other Gammaproteobacteria > Moritella)
Projected from a reference pathway through KEGG orthologs, so not all of it need apply to this organism.
Only part of this genome's gene assignments is listed here.
Class: Pathway map

Valine/isoleucine biosynthesis, pyruvate => valine / 2-oxobutanoate => isoleucine (module M00019, complete in this genome):
Step 1: Pyruvate => (S)-2-Acetolactate. (S)-2-Acetolactate + CO2 <=> 2 Pyruvate (R00226, EC 2.2.1.6). Catalysed by acetolactate synthase I/III small subunit: ilvN (HWV03_19315); acetolactate synthase II small subunit: ilvM (HWV03_00215).
Step 2: (S)-2-Acetolactate <=> 3-Hydroxy-3-methyl-2-oxobutanoic acid (R05071, EC 1.1.1.86). Catalysed by ketol-acid reductoisomerase: ilvC (HWV03_00280).
Step 3: 3-Hydroxy-3-methyl-2-oxobutanoic acid => (R)-2,3-Dihydroxy-3-methylbutanoate. (R)-2,3-Dihydroxy-3-methylbutanoate + NADP+ <=> 3-Hydroxy-3-methyl-2-oxobutanoic acid + NADPH + H+ (R04440, EC 1.1.1.86). Catalysed by ketol-acid reductoisomerase: ilvC.
- Alternative to steps 2-3: (S)-2-Acetolactate => (R)-2,3-Dihydroxy-3-methylbutanoate. (R)-2,3-Dihydroxy-3-methylbutanoate + NADP+ <=> (S)-2-Acetolactate + NADPH + H+ (R04439, EC 1.1.1.86). Catalysed by ketol-acid reductoisomerase: ilvC.
Step 4: (R)-2,3-Dihydroxy-3-methylbutanoate => 3-Methyl-2-oxobutanoic acid. (R)-2,3-Dihydroxy-3-methylbutanoate <=> 3-Methyl-2-oxobutanoic acid + H2O (R04441, EC 4.2.1.9). Catalysed by dihydroxy-acid dehydratase: ilvD (HWV03_00225).
Step 5: 3-Methyl-2-oxobutanoic acid <=> L-Valine. L-Valine + 2-Oxoglutarate <=> 3-Methyl-2-oxobutanoic acid + L-Glutamate (R01214, EC 2.6.1.42). Catalysed by branched-chain amino acid aminotransferase: HWV03_00220.
Step 6: New starting compound: 2-Oxobutanoate => (S)-2-Aceto-2-hydroxybutanoate. Pyruvate + 2-Oxobutanoate <=> (S)-2-Aceto-2-hydroxybutanoate + CO2 (R08648, EC 2.2.1.6). Catalysed by acetolactate synthase I/III small subunit: ilvN; acetolactate synthase II small subunit: ilvM.
Step 7: (S)-2-Aceto-2-hydroxybutanoate <=> (R)-3-Hydroxy-3-methyl-2-oxopentanoate (R05069, EC 1.1.1.86). Catalysed by ketol-acid reductoisomerase: ilvC.
Step 8: (R)-3-Hydroxy-3-methyl-2-oxopentanoate => (R)-2,3-Dihydroxy-3-methylpentanoate. (R)-2,3-Dihydroxy-3-methylpentanoate + NADP+ <=> (R)-3-Hydroxy-3-methyl-2-oxopentanoate + NADPH + H+ (R05068, EC 1.1.1.86). Catalysed by ketol-acid reductoisomerase: ilvC.
Step 9: (R)-2,3-Dihydroxy-3-methylpentanoate => (S)-3-Methyl-2-oxopentanoic acid. (R)-2,3-Dihydroxy-3-methylpentanoate <=> (S)-3-Methyl-2-oxopentanoic acid + H2O (R05070, EC 4.2.1.9). Catalysed by dihydroxy-acid dehydratase: ilvD.
Step 10: (S)-3-Methyl-2-oxopentanoic acid <=> L-Isoleucine. L-Isoleucine + 2-Oxoglutarate <=> (S)-3-Methyl-2-oxopentanoic acid + L-Glutamate (R02199, EC 2.6.1.42). Catalysed by branched-chain amino acid aminotransferase: HWV03_00220.

Methionine biosynthesis, aspartate => homoserine => methionine (module M00017, complete in this genome):
Step 1: L-Aspartate => 4-Phospho-L-aspartate. ATP + L-Aspartate <=> ADP + 4-Phospho-L-aspartate (R00480, EC 2.7.2.4). Catalysed by bifunctional aspartokinase / homoserine dehydrogenase 1: thrA (HWV03_18220).
Step 2: 4-Phospho-L-aspartate => L-Aspartate 4-semialdehyde. L-Aspartate 4-semialdehyde + Orthophosphate + NADP+ <=> 4-Phospho-L-aspartate + NADPH + H+ (R02291, EC 1.2.1.11). Catalysed by aspartate-semialdehyde dehydrogenase: HWV03_06815.
Step 3: L-Aspartate 4-semialdehyde => L-Homoserine. L-Homoserine + NAD+ <=> L-Aspartate 4-semialdehyde + NADH + H+ (R01773, EC 1.1.1.3). Catalysed by bifunctional aspartokinase / homoserine dehydrogenase 1: thrA. Alternatively: L-Homoserine + NADP+ <=> L-Aspartate 4-semialdehyde + NADPH + H+ (R01775, EC 1.1.1.3). Catalysed by bifunctional aspartokinase / homoserine dehydrogenase 1: thrA.
Step 4: L-Homoserine => O-Succinyl-L-homoserine. Succinyl-CoA + L-Homoserine <=> CoA + O-Succinyl-L-homoserine (R01777, EC 2.3.1.46). Catalysed by homoserine O-succinyltransferase/O-acetyltransferase: metA (HWV03_01405).
Step 5: O-Succinyl-L-homoserine => L-Cystathionine. O-Succinyl-L-homoserine + L-Cysteine <=> L-Cystathionine + Succinate (R03260, EC 2.5.1.48). Catalysed by cystathionine gamma-synthase: metB (HWV03_17355).
Step 6: From the product of step 3: L-Homoserine => O-Phospho-L-homoserine. ATP + L-Homoserine <=> ADP + O-Phospho-L-homoserine (R01771, EC 2.7.1.39). Catalysed by homoserine kinase: thrB (HWV03_18215).
Step 7: O-Phospho-L-homoserine => L-Cystathionine. Reaction R13363.
Step 8: L-Cystathionine => L-Homocysteine. L-Cystathionine + H2O <=> L-Homocysteine + Ammonia + Pyruvate (R01286, EC 4.4.1.13). Catalysed by cysteine-S-conjugate beta-lyase: metC (HWV03_03860).
Step 9: L-Homocysteine => L-Methionine. 5-Methyltetrahydrofolate + L-Homocysteine <=> Tetrahydrofolate + L-Methionine (R00946, EC 2.1.1.13). Catalysed by 5-methyltetrahydrofolate--homocysteine methyltransferase: metH (HWV03_01410). Alternatively: 5-Methyltetrahydropteroyltri-L-glutamate + L-Homocysteine <=> Tetrahydropteroyltri-L-glutamate + L-Methionine (R04405, EC 2.1.1.14). Catalysed by 5-methyltetrahydropteroyltriglutamate--homocysteine methyltransferase: metE (HWV03_14045).

Lysine biosynthesis, succinyl-DAP pathway, aspartate => lysine (module M00016, complete in this genome):
Step 1: L-Aspartate => 4-Phospho-L-aspartate. Reaction R00480 (thrA), as in step 1 of module M00017.
Step 2: 4-Phospho-L-aspartate => L-Aspartate 4-semialdehyde. Reaction R02291 (HWV03_06815), as in step 2 of module M00017.
Step 3: L-Aspartate 4-semialdehyde => (2S,4S)-4-Hydroxy-2,3,4,5-tetrahydrodipicolinate. Reaction R10147.
Step 4: (2S,4S)-4-Hydroxy-2,3,4,5-tetrahydrodipicolinate => 2,3,4,5-Tetrahydrodipicolinate. 2,3,4,5-Tetrahydrodipicolinate + NAD+ + H2O <=> (2S,4S)-4-Hydroxy-2,3,4,5-tetrahydrodipicolinate + NADH + H+ (R04198, EC 1.17.1.8). Catalysed by 4-hydroxy-tetrahydrodipicolinate reductase: dapB (HWV03_18335). Alternatively: 2,3,4,5-Tetrahydrodipicolinate + NADP+ + H2O <=> (2S,4S)-4-Hydroxy-2,3,4,5-tetrahydrodipicolinate + NADPH + H+ (R04199, EC 1.17.1.8). Catalysed by 4-hydroxy-tetrahydrodipicolinate reductase: dapB.
Step 5: 2,3,4,5-Tetrahydrodipicolinate => N-Succinyl-2-L-amino-6-oxoheptanedioate. Succinyl-CoA + 2,3,4,5-Tetrahydrodipicolinate + H2O <=> CoA + N-Succinyl-2-L-amino-6-oxoheptanedioate (R04365, EC 2.3.1.117). Catalysed by 2,3,4,5-tetrahydropyridine-2,6-dicarboxylate N-succinyltransferase: dapD (HWV03_02695).
Step 6: N-Succinyl-2-L-amino-6-oxoheptanedioate => N-Succinyl-LL-2,6-diaminoheptanedioate. N-Succinyl-LL-2,6-diaminoheptanedioate + 2-Oxoglutarate <=> N-Succinyl-2-L-amino-6-oxoheptanedioate + L-Glutamate (R04475, EC 2.6.1.17). Catalysed by acetylornithine/N-succinyldiaminopimelate aminotransferase: HWV03_20620.
Step 7: N-Succinyl-LL-2,6-diaminoheptanedioate => LL-2,6-Diaminoheptanedioate. N-Succinyl-LL-2,6-diaminoheptanedioate + H2O <=> Succinate + LL-2,6-Diaminoheptanedioate (R02734, EC 3.5.1.18). Catalysed by succinyl-diaminopimelate desuccinylase: dapE (HWV03_16245).
Step 8: LL-2,6-Diaminoheptanedioate <=> meso-2,6-Diaminoheptanedioate (R02735, EC 5.1.1.7). Catalysed by diaminopimelate epimerase: dapF (HWV03_22020).
Step 9: meso-2,6-Diaminoheptanedioate => L-Lysine. meso-2,6-Diaminoheptanedioate <=> L-Lysine + CO2 (R00451, EC 4.1.1.20). Catalysed by diaminopimelate decarboxylase: lysA (HWV03_06160), lysA (HWV03_22025).

Shikimate pathway, phosphoenolpyruvate + erythrose-4P => chorismate (module M00022, complete in this genome):
Step 1: Phosphoenolpyruvate + D-Erythrose 4-phosphate => 2-Dehydro-3-deoxy-D-arabino-heptonate 7-phosphate. Phosphoenolpyruvate + D-Erythrose 4-phosphate + H2O <=> 2-Dehydro-3-deoxy-D-arabino-heptonate 7-phosphate + Orthophosphate (R01826, EC 2.5.1.54). Catalysed by 3-deoxy-7-phosphoheptulonate synthase: HWV03_04215, aroG (HWV03_14135).
Step 2: 2-Dehydro-3-deoxy-D-arabino-heptonate 7-phosphate => 3-Dehydroquinate. 2-Dehydro-3-deoxy-D-arabino-heptonate 7-phosphate <=> 3-Dehydroquinate + Orthophosphate (R03083, EC 4.2.3.4). Catalysed by 3-dehydroquinate synthase: aroB (HWV03_01520).
Step 3: 3-Dehydroquinate => 3-Dehydroshikimate. 3-Dehydroquinate <=> 3-Dehydroshikimate + H2O (R03084, EC 4.2.1.10). Catalysed by 3-dehydroquinate dehydratase II: aroQ (HWV03_20425).
Step 4: 3-Dehydroshikimate => Shikimate. Shikimate + NADP+ <=> 3-Dehydroshikimate + NADPH + H+ (R02413, EC 1.1.1.25). Catalysed by shikimate dehydrogenase: aroE (HWV03_00455).
Step 5: Shikimate => Shikimate 3-phosphate. ATP + Shikimate <=> ADP + Shikimate 3-phosphate (R02412, EC 2.7.1.71). Catalysed by shikimate kinase: aroK (HWV03_01515).
Step 6: Shikimate 3-phosphate => 5-O-(1-Carboxyvinyl)-3-phosphoshikimate. Phosphoenolpyruvate + Shikimate 3-phosphate <=> Orthophosphate + 5-O-(1-Carboxyvinyl)-3-phosphoshikimate (R03460, EC 2.5.1.19). Catalysed by 3-phosphoshikimate 1-carboxyvinyltransferase: aroA (HWV03_09265).
Step 7: 5-O-(1-Carboxyvinyl)-3-phosphoshikimate => Chorismate. 5-O-(1-Carboxyvinyl)-3-phosphoshikimate <=> Chorismate + Orthophosphate (R01714, EC 4.2.3.5). Catalysed by chorismate synthase: aroC (HWV03_16960).

Tryptophan biosynthesis, chorismate => tryptophan (module M00023, complete in this genome):
Step 1: Chorismate => Anthranilate. Chorismate + Ammonia <=> Anthranilate + Pyruvate + H2O (R00985, EC 4.1.3.27). Catalysed by anthranilate synthase component I: HWV03_16830. Alternatively: Chorismate + L-Glutamine <=> Anthranilate + Pyruvate + L-Glutamate (R00986, EC 4.1.3.27). Catalysed by anthranilate synthase component I: HWV03_16830.
Step 2: Anthranilate => N-(5-Phospho-D-ribosyl)anthranilate. N-(5-Phospho-D-ribosyl)anthranilate + Diphosphate <=> Anthranilate + 5-Phospho-alpha-D-ribose 1-diphosphate (R01073, EC 2.4.2.18). Catalysed by anthranilate phosphoribosyltransferase: trpD (HWV03_16840).
Step 3: N-(5-Phospho-D-ribosyl)anthranilate <=> 1-(2-Carboxyphenylamino)-1-deoxy-D-ribulose 5-phosphate (R03509, EC 5.3.1.24). Catalysed by indole-3-glycerol phosphate synthase / phosphoribosylanthranilate isomerase: trpCF (HWV03_16845).
Step 4: 1-(2-Carboxyphenylamino)-1-deoxy-D-ribulose 5-phosphate => Indoleglycerol phosphate. 1-(2-Carboxyphenylamino)-1-deoxy-D-ribulose 5-phosphate <=> Indoleglycerol phosphate + CO2 + H2O (R03508, EC 4.1.1.48). Catalysed by indole-3-glycerol phosphate synthase / phosphoribosylanthranilate isomerase: trpCF.
Step 5: Indoleglycerol phosphate => L-Tryptophan. L-Serine + Indoleglycerol phosphate <=> L-Tryptophan + D-Glyceraldehyde 3-phosphate + H2O (R02722, EC 4.2.1.20). Catalysed by tryptophan synthase alpha chain: trpA (HWV03_16855); tryptophan synthase beta chain: trpB (HWV03_16850).

Histidine biosynthesis, PRPP => histidine (module M00026, complete in this genome):
Step 1: 5-Phospho-alpha-D-ribose 1-diphosphate => 1-(5-Phospho-D-ribosyl)-ATP. 1-(5-Phospho-D-ribosyl)-ATP + Diphosphate <=> ATP + 5-Phospho-alpha-D-ribose 1-diphosphate (R01071, EC 2.4.2.17). Catalysed by ATP phosphoribosyltransferase: hisG (HWV03_10780).
Step 2: 1-(5-Phospho-D-ribosyl)-ATP => Phosphoribosyl-AMP. Reaction R04035.
Step 3: Phosphoribosyl-AMP => 5-(5-Phospho-D-ribosylaminoformimino)-1-(5-phosphoribosyl)-imidazole-4-carboxamide. Reaction R04037.
Step 4: 5-(5-Phospho-D-ribosylaminoformimino)-1-(5-phosphoribosyl)-imidazole-4-carboxamide <=> N-(5'-Phospho-D-1'-ribulosylformimino)-5-amino-1-(5''-phospho-D-ribosyl)-4-imidazolecarboxamide (R04640, EC 5.3.1.16). Catalysed by phosphoribosylformimino-5-aminoimidazole carboxamide ribotide isomerase: hisA (HWV03_13335).
Step 5: N-(5'-Phospho-D-1'-ribulosylformimino)-5-amino-1-(5''-phospho-D-ribosyl)-4-imidazolecarboxamide => D-erythro-1-(Imidazol-4-yl)glycerol 3-phosphate. N-(5'-Phospho-D-1'-ribulosylformimino)-5-amino-1-(5''-phospho-D-ribosyl)-4-imidazolecarboxamide + L-Glutamine <=> D-erythro-1-(Imidazol-4-yl)glycerol 3-phosphate + 1-(5'-Phosphoribosyl)-5-amino-4-imidazolecarboxamide + L-Glutamate (R04558, EC 4.3.2.10). Catalysed by imidazole glycerol-phosphate synthase subunit HisF: hisF (HWV03_10755); imidazole glycerol-phosphate synthase subunit HisH: hisH (HWV03_10760).
Step 6: D-erythro-1-(Imidazol-4-yl)glycerol 3-phosphate => 3-(Imidazol-4-yl)-2-oxopropyl phosphate. D-erythro-1-(Imidazol-4-yl)glycerol 3-phosphate <=> 3-(Imidazol-4-yl)-2-oxopropyl phosphate + H2O (R03457, EC 4.2.1.19). Catalysed by imidazoleglycerol-phosphate dehydratase / histidinol-phosphatase: hisB (HWV03_10765).
Step 7: 3-(Imidazol-4-yl)-2-oxopropyl phosphate => L-Histidinol phosphate. L-Histidinol phosphate + 2-Oxoglutarate <=> 3-(Imidazol-4-yl)-2-oxopropyl phosphate + L-Glutamate (R03243, EC 2.6.1.9). Catalysed by histidinol-phosphate aminotransferase: HWV03_09260, hisC (HWV03_10770).
Step 8: L-Histidinol phosphate => L-Histidinol. L-Histidinol phosphate + H2O <=> L-Histidinol + Orthophosphate (R03013, EC 3.1.3.15). Catalysed by imidazoleglycerol-phosphate dehydratase / histidinol-phosphatase: hisB.
Step 9: L-Histidinol => L-Histidinal. L-Histidinol + NAD+ <=> L-Histidinal + NADH + H+ (R03012, EC 1.1.1.23). Catalysed by histidinol dehydrogenase: hisD (HWV03_10775).
Step 10: L-Histidinal => L-Histidine. L-Histidinal + H2O + NAD+ <=> L-Histidine + NADH + H+ (R01163, EC 1.1.1.23). Catalysed by histidinol dehydrogenase: hisD.

Ornithine biosynthesis, glutamate => ornithine (module M00028, complete in this genome):
Step 1: L-Glutamate => N-Acetyl-L-glutamate. Acetyl-CoA + L-Glutamate <=> CoA + N-Acetyl-L-glutamate (R00259, EC 2.3.1.1). Catalysed by argininosuccinate lyase / amino-acid N-acetyltransferase: argH (HWV03_00660); amino-acid N-acetyltransferase: argA (HWV03_14145).
Step 2: N-Acetyl-L-glutamate => N-Acetyl-L-glutamate 5-phosphate. ATP + N-Acetyl-L-glutamate <=> ADP + N-Acetyl-L-glutamate 5-phosphate (R02649, EC 2.7.2.8). Catalysed by acetylglutamate kinase: argB (HWV03_00645).
Step 3: N-Acetyl-L-glutamate 5-phosphate => N-Acetyl-L-glutamate 5-semialdehyde. N-Acetyl-L-glutamate 5-semialdehyde + Orthophosphate + NADP+ <=> N-Acetyl-L-glutamate 5-phosphate + NADPH + H+ (R03443, EC 1.2.1.38). Catalysed by N-acetyl-gamma-glutamyl-phosphate reductase: argC (HWV03_00640).
Step 4: N-Acetyl-L-glutamate 5-semialdehyde => N-Acetylornithine. N-Acetylornithine + 2-Oxoglutarate <=> N-Acetyl-L-glutamate 5-semialdehyde + L-Glutamate (R02283, EC 2.6.1.11). Catalysed by acetylornithine/N-succinyldiaminopimelate aminotransferase: HWV03_20620.
Step 5: N-Acetylornithine => L-Ornithine. N-Acetylornithine + H2O <=> Acetate + L-Ornithine (R00669, EC 3.5.1.16). Catalysed by acetylornithine deacetylase: argE (HWV03_00635).

Glycolysis, core module involving three-carbon compounds (module M00002, complete in this genome):
Step 1: Glycerone phosphate <=> D-Glyceraldehyde 3-phosphate. Reaction R01015.
Step 2: D-Glyceraldehyde 3-phosphate <=> 3-Phospho-D-glyceroyl phosphate. D-Glyceraldehyde 3-phosphate + Orthophosphate + NAD+ <=> 3-Phospho-D-glyceroyl phosphate + NADH + H+ (R01061, EC 1.2.1.12). Catalysed by glyceraldehyde 3-phosphate dehydrogenase (phosphorylating): HWV03_05110.
Step 3: 3-Phospho-D-glyceroyl phosphate <=> 3-Phospho-D-glycerate. ATP + 3-Phospho-D-glycerate <=> ADP + 3-Phospho-D-glyceroyl phosphate (R01512, EC 2.7.2.3). Catalysed by phosphoglycerate kinase: HWV03_18170.
Step 4: 3-Phospho-D-glycerate <=> 2-Phospho-D-glycerate. 2-Phospho-D-glycerate <=> 3-Phospho-D-glycerate (R01518, EC 5.4.2.12). Catalysed by 2,3-bisphosphoglycerate-independent phosphoglycerate mutase: gpmM (HWV03_00845).
Step 5: 2-Phospho-D-glycerate <=> Phosphoenolpyruvate. 2-Phospho-D-glycerate <=> Phosphoenolpyruvate + H2O (R00658, EC 4.2.1.11). Catalysed by enolase 1/2/3: eno (HWV03_19965).
Step 6: Phosphoenolpyruvate => Pyruvate. ATP + Pyruvate <=> ADP + Phosphoenolpyruvate (R00200, EC 2.7.1.40). Catalysed by pyruvate kinase: pyk (HWV03_04570), pykF (HWV03_12040).

Pentose phosphate pathway, non-oxidative phase, fructose-6P => ribose-5P (module M00007, complete in this genome):
Step 1: D-Fructose 6-phosphate + D-Glyceraldehyde 3-phosphate <=> D-Erythrose 4-phosphate + D-Xylulose 5-phosphate (R01067, EC 2.2.1.1). Catalysed by transketolase: tkt (HWV03_03995).
Step 2: D-Erythrose 4-phosphate + D-Fructose 6-phosphate <=> Sedoheptulose 7-phosphate + D-Glyceraldehyde 3-phosphate. Sedoheptulose 7-phosphate + D-Glyceraldehyde 3-phosphate <=> D-Erythrose 4-phosphate + D-Fructose 6-phosphate (R08575, EC 2.2.1.2). Catalysed by transaldolase: tal (HWV03_04210).
Step 3: Sedoheptulose 7-phosphate + D-Glyceraldehyde 3-phosphate <=> D-Ribose 5-phosphate + D-Xylulose 5-phosphate (R01641, EC 2.2.1.1). Catalysed by transketolase: tkt.
Step 4: D-Xylulose 5-phosphate <=> D-Ribulose 5-phosphate. D-Ribulose 5-phosphate <=> D-Xylulose 5-phosphate (R01529, EC 5.1.3.1). Catalysed by ribulose-phosphate 3-epimerase: HWV03_01535.
Step 5: D-Ribulose 5-phosphate <=> D-Ribose 5-phosphate. D-Ribose 5-phosphate <=> D-Ribulose 5-phosphate (R01056, EC 5.3.1.6). Catalysed by ribose 5-phosphate isomerase A: rpiA (HWV03_18135).

Isoleucine biosynthesis, pyruvate => 2-oxobutanoate (module M00535, complete in this genome):
Step 1: Pyruvate => (R)-2-Methylmalate. Acetyl-CoA + Pyruvate + H2O <=> (R)-2-Methylmalate + CoA (R07399, EC 2.3.3.21). Catalysed by (R)-citramalate synthase: HWV03_09455.
Step 2: (R)-2-Methylmalate => 2-Methylmaleate. (R)-2-Methylmalate <=> 2-Methylmaleate + H2O (R03896, EC 4.2.1.35). Catalysed by 3-isopropylmalate/(R)-2-methylmalate dehydratase large subunit: leuC (HWV03_09465); 3-isopropylmalate/(R)-2-methylmalate dehydratase small subunit: leuD (HWV03_09460).
Step 3: 2-Methylmaleate => D-erythro-3-Methylmalate. 2-Methylmaleate + H2O <=> D-erythro-3-Methylmalate (R03898, EC 4.2.1.35). Catalysed by 3-isopropylmalate/(R)-2-methylmalate dehydratase large subunit: leuC; 3-isopropylmalate/(R)-2-methylmalate dehydratase small subunit: leuD.
Step 4: D-erythro-3-Methylmalate => 2-Oxobutanoate. 2-Oxobutanoate + CO2 + NADH + H+ <=> D-erythro-3-Methylmalate + NAD+ (R00994, EC 1.1.1.85). Catalysed by 3-isopropylmalate dehydrogenase: leuB (HWV03_19345).

Serine biosynthesis, glycerate-3P => serine (module M00020, complete in this genome):
Step 1: 3-Phospho-D-glycerate <=> 3-Phosphonooxypyruvate. 3-Phospho-D-glycerate + NAD+ <=> 3-Phosphonooxypyruvate + NADH + H+ (R01513, EC 1.1.1.95). Catalysed by D-3-phosphoglycerate dehydrogenase / 2-oxoglutarate reductase: serA (HWV03_18140).
Step 2: 3-Phosphonooxypyruvate <=> O-Phospho-L-serine. O-Phospho-L-serine + 2-Oxoglutarate <=> 3-Phosphonooxypyruvate + L-Glutamate (R04173, EC 2.6.1.52). Catalysed by phosphoserine aminotransferase: HWV03_00495, serC (HWV03_09255).
Step 3: O-Phospho-L-serine => L-Serine. O-Phospho-L-serine + H2O <=> L-Serine + Orthophosphate (R00582, EC 3.1.3.3). Catalysed by phosphoserine phosphatase: serB (HWV03_03085).

Phenylalanine biosynthesis, chorismate => phenylpyruvate => phenylalanine (module M00024, complete in this genome):
Step 1: Chorismate <=> Prephenate (R01715, EC 5.4.99.5). Catalysed by chorismate mutase / prephenate dehydratase: HWV03_04225; chorismate mutase / prephenate dehydrogenase: tyrA (HWV03_04220).
Step 2: Prephenate => Phenylpyruvate. Prephenate <=> Phenylpyruvate + H2O + CO2 (R01373, EC 4.2.1.51). Catalysed by chorismate mutase / prephenate dehydratase: HWV03_04225.
Step 3: Phenylpyruvate => L-Phenylalanine. L-Phenylalanine + 2-Oxoglutarate <=> Phenylpyruvate + L-Glutamate (R00694, EC 2.6.1.57, 2.6.1.9). Catalysed by histidinol-phosphate aminotransferase: HWV03_09260, hisC; aromatic-amino-acid transaminase: HWV03_13965.

Tyrosine biosynthesis, chorismate => HPP => tyrosine (module M00025, complete in this genome):
Step 1: Chorismate => Prephenate. Reaction R01715 (HWV03_04225, tyrA), as in step 1 of module M00024.
Step 2: Prephenate => 3-(4-Hydroxyphenyl)pyruvate. Prephenate + NAD+ <=> 3-(4-Hydroxyphenyl)pyruvate + CO2 + NADH + H+ (R01728, EC 1.3.1.12). Catalysed by chorismate mutase / prephenate dehydrogenase: tyrA.
Step 3: 3-(4-Hydroxyphenyl)pyruvate => L-Tyrosine. L-Tyrosine + 2-Oxoglutarate <=> 3-(4-Hydroxyphenyl)pyruvate + L-Glutamate (R00734, EC 2.6.1.57, 2.6.1.9). Catalysed by histidinol-phosphate aminotransferase: HWV03_09260, hisC; aromatic-amino-acid transaminase: HWV03_13965.

Arginine biosynthesis, ornithine => arginine (module M00844, complete in this genome):
Step 1: Carbamoyl phosphate + L-Ornithine => L-Citrulline. Carbamoyl phosphate + L-Ornithine <=> Orthophosphate + L-Citrulline (R01398, EC 2.1.3.3). Catalysed by ornithine carbamoyltransferase: HWV03_00650.
Step 2: L-Citrulline + L-Aspartate => N-(L-Arginino)succinate. ATP + L-Citrulline + L-Aspartate <=> AMP + Diphosphate + N-(L-Arginino)succinate (R01954, EC 6.3.4.5). Catalysed by argininosuccinate synthase: HWV03_00655.
Step 3: N-(L-Arginino)succinate => L-Arginine + Fumarate. N-(L-Arginino)succinate <=> Fumarate + L-Arginine (R01086, EC 4.3.2.1). Catalysed by argininosuccinate lyase / amino-acid N-acetyltransferase: argH.

Cysteine biosynthesis, serine => cysteine (module M00021, complete in this genome):
Step 1: L-Serine => O-Acetyl-L-serine. L-Serine + Acetyl-CoA <=> O-Acetyl-L-serine + CoA (R00586, EC 2.3.1.30). Catalysed by serine O-acetyltransferase: cysE (HWV03_21345).
Step 2: O-Acetyl-L-serine + Hydrogen sulfide => L-Cysteine. O-Acetyl-L-serine + Hydrogen sulfide <=> L-Cysteine + Acetate (R00897, EC 2.5.1.47). Catalysed by cysteine synthase: cysK (HWV03_16095).

Citrate cycle, first carbon oxidation, oxaloacetate => 2-oxoglutarate (module M00010, complete in this genome):
Step 1: Oxaloacetate + Acetyl-CoA => Citrate. Citrate + CoA <=> Acetyl-CoA + H2O + Oxaloacetate (R00351, EC 2.3.3.5). Catalysed by 2-methylcitrate synthase: prpC (HWV03_13865).
Step 2: Citrate => Isocitrate. Citrate <=> cis-Aconitate + H2O (R01325, EC 4.2.1.3). Catalysed by aconitate hydratase 2 / 2-methylisocitrate dehydratase: acnB (HWV03_01390). Then: Isocitrate <=> cis-Aconitate + H2O (R01900, EC 4.2.1.3). Catalysed by aconitate hydratase 2 / 2-methylisocitrate dehydratase: acnB. Alternatively: Citrate <=> Isocitrate (R01324, EC 4.2.1.3). Catalysed by aconitate hydratase 2 / 2-methylisocitrate dehydratase: acnB.
Step 3: Isocitrate => 2-Oxoglutarate. Reaction R01899 then R00268 or R00267 or R00709.

Formaldehyde assimilation, ribulose monophosphate pathway (module M00345, partly present):
Step 1: D-Ribulose 5-phosphate + Formaldehyde <=> D-arabino-Hex-3-ulose 6-phosphate. Reaction R05338.
Step 2: D-arabino-Hex-3-ulose 6-phosphate <=> D-Fructose 6-phosphate. Reaction R05339.
Step 3: D-Fructose 6-phosphate <=> D-Fructose 1,6-bisphosphate. ATP + D-Fructose 6-phosphate <=> ADP + D-Fructose 1,6-bisphosphate (R00756, EC 2.7.1.11). Catalysed by 6-phosphofructokinase 1: pfkA (HWV03_07735).
Step 4: D-Fructose 1,6-bisphosphate <=> D-Glyceraldehyde 3-phosphate. D-Fructose 1,6-bisphosphate <=> Glycerone phosphate + D-Glyceraldehyde 3-phosphate (R01068, EC 4.1.2.13). Catalysed by fructose-bisphosphate aldolase, class II: fbaA (HWV03_18165).

Further reactions:
- N-Acetyl-L-citrulline => L-Citrulline. N-Acetyl-L-citrulline + H2O <=> Acetate + L-Citrulline (R09107, EC 3.5.1.16). Catalysed by acetylornithine deacetylase: argE.
- L-Threonine => 2-Oxobutanoate. L-Threonine <=> 2-Oxobutanoate + Ammonia (R00996, EC 4.3.1.19). Catalysed by threonine dehydratase: ilvA (HWV03_00245).
- S-Adenosyl-L-homocysteine => S-Ribosyl-L-homocysteine. S-Adenosyl-L-homocysteine + H2O <=> S-Ribosyl-L-homocysteine + Adenine (R00194, EC 3.2.2.9). Catalysed by adenosylhomocysteine nucleosidase: mtnN (HWV03_04285).
- O-Phospho-L-homoserine => L-Threonine. O-Phospho-L-homoserine + H2O <=> L-Threonine + Orthophosphate (R01466, EC 4.2.3.1). Catalysed by threonine synthase: thrC (HWV03_18210).
- L-Glutamate => L-Glutamyl 5-phosphate. ATP + L-Glutamate <=> ADP + L-Glutamyl 5-phosphate (R00239, EC 2.7.2.11). Catalysed by glutamate 5-kinase: proB (HWV03_19260).
- Prephenate => L-Arogenate. Oxaloacetate + L-Arogenate <=> L-Aspartate + Prephenate (R01731, EC 2.6.1.57). Catalysed by aromatic-amino-acid transaminase: HWV03_13965.
- L-Arogenate => L-Phenylalanine. L-Arogenate <=> L-Phenylalanine + H2O + CO2 (R00691, EC 4.2.1.51). Catalysed by chorismate mutase / prephenate dehydratase: HWV03_04225.
- L-Aspartate 4-semialdehyde => L-2,4-Diaminobutanoate. L-Glutamate + L-Aspartate 4-semialdehyde <=> 2-Oxoglutarate + L-2,4-Diaminobutanoate (R06977, EC 2.6.1.76). Catalysed by diaminobutyrate-2-oxoglutarate transaminase: HWV03_09925.
- 3-Methyl-2-oxobutanoic acid => alpha-Isopropylmalate. alpha-Isopropylmalate + CoA <=> Acetyl-CoA + 3-Methyl-2-oxobutanoic acid + H2O (R01213, EC 2.3.3.13). Catalysed by 2-isopropylmalate synthase: HWV03_04495, leuA (HWV03_19340), leuA (HWV03_22250).
- alpha-Isopropylmalate => (2R,3S)-3-Isopropylmalate. (2R,3S)-3-Isopropylmalate <=> alpha-Isopropylmalate (R10170, EC 4.2.1.33). Catalysed by 3-isopropylmalate/(R)-2-methylmalate dehydratase large subunit: leuC; 3-isopropylmalate/(R)-2-methylmalate dehydratase small subunit: leuD.
- (2R,3S)-3-Isopropylmalate => 4-Methyl-2-oxopentanoate. (2R,3S)-3-Isopropylmalate + NAD+ <=> 4-Methyl-2-oxopentanoate + CO2 + NADH + H+ (R10052, EC 1.1.1.85). Catalysed by 3-isopropylmalate dehydrogenase: leuB.
- L-Aspartate => L-Asparagine. ATP + L-Aspartate + L-Glutamine + H2O <=> AMP + Diphosphate + L-Asparagine + L-Glutamate (R00578, EC 6.3.5.4). Catalysed by asparagine synthase (glutamine-hydrolysing): asnB (HWV03_12050).
- L-Glutamate => L-Glutamine. ATP + L-Glutamate + Ammonia <=> ADP + Orthophosphate + L-Glutamine (R00253, EC 6.3.1.2). Catalysed by glutamine synthetase: HWV03_13610, glnA (HWV03_21725).
- L-Glutamine => L-Glutamate. 2 L-Glutamate + NADP+ <=> L-Glutamine + 2-Oxoglutarate + NADPH + H+ (R00114, EC 1.4.1.13). Catalysed by glutamate synthase (NADPH) large chain: gltB (HWV03_04300).
- L-Threonine <=> Glycine. L-Threonine <=> Glycine + Acetaldehyde (R00751, EC 4.1.2.48). Catalysed by threonine aldolase: ltaE (HWV03_18290).
- Glycine <=> L-Serine. 5,10-Methylenetetrahydrofolate + Glycine + H2O <=> Tetrahydrofolate + L-Serine (R00945, EC 2.1.2.1). Catalysed by glycine hydroxymethyltransferase: HWV03_03355.
- L-Serine => Pyruvate. L-Serine <=> Pyruvate + Ammonia (R00220, EC 4.3.1.19). Catalysed by threonine dehydratase: ilvA.
- 2-Oxoglutarate <=> L-Glutamate. L-Alanine + 2-Oxoglutarate <=> Pyruvate + L-Glutamate (R00258, EC 2.6.1.2). Catalysed by alanine-synthesizing transaminase: HWV03_05030.
- O-Phospho-L-serine => L-Cysteine. O-Phospho-L-serine + Hydrogen sulfide <=> L-Cysteine + Orthophosphate (R07274, EC 2.5.1.47). Catalysed by cysteine synthase: cysK.
- L-Histidinol => L-Histidine. L-Histidinol + 2 NAD+ + H2O <=> L-Histidine + 2 NADH + 2 H+ (R01158, EC 1.1.1.23). Catalysed by histidinol dehydrogenase: hisD.
- L-Leucine <=> 4-Methyl-2-oxopentanoate. L-Leucine + 2-Oxoglutarate <=> 4-Methyl-2-oxopentanoate + L-Glutamate (R01090, EC 2.6.1.42). Catalysed by branched-chain amino acid aminotransferase: HWV03_00220.

Modules complete in this genome:
- Valine/isoleucine biosynthesis, pyruvate => valine / 2-oxobutanoate => isoleucine (M00019)
- Serine biosynthesis, glycerate-3P => serine (M00020)
- Cysteine biosynthesis, serine => cysteine (M00021)
- Shikimate pathway, phosphoenolpyruvate + erythrose-4P => chorismate (M00022)
- Tryptophan biosynthesis, chorismate => tryptophan (M00023)
- Phenylalanine biosynthesis, chorismate => phenylpyruvate => phenylalanine (M00024)
- Tyrosine biosynthesis, chorismate => HPP => tyrosine (M00025)
- Histidine biosynthesis, PRPP => histidine (M00026)
- Ornithine biosynthesis, glutamate => ornithine (M00028)
- Citrate cycle, first carbon oxidation, oxaloacetate => 2-oxoglutarate (M00010)
- Glycolysis, core module involving three-carbon compounds (M00002)
- Pentose phosphate pathway, non-oxidative phase, fructose-6P => ribose-5P (M00007)
- Proline biosynthesis, glutamate => proline (M00015)
- Lysine biosynthesis, succinyl-DAP pathway, aspartate => lysine (M00016)
- Methionine biosynthesis, aspartate => homoserine => methionine (M00017)
- Threonine biosynthesis, aspartate => homoserine => threonine (M00018)
- Isoleucine biosynthesis, pyruvate => 2-oxobutanoate (M00535)
- Isoleucine biosynthesis, threonine => 2-oxobutanoate => isoleucine (M00570)
- Leucine biosynthesis, 2-oxoisovalerate => 2-oxoisocaproate (M00432)
- Arginine biosynthesis, ornithine => arginine (M00844)
